AGORA2 Streptococcus agalactiae FSL S3 170: CoA synthesis
Organism: Streptococcus agalactiae FSL S3 170
9 reactions and 12 genes.

1. acyl-carrier protein synthase (ACPS1), EC 2.7.8.7
   apoprotein + CoA => acyl carrier protein + H+ + adenosine 3,5-bismonophosphate(4-)  (cytosol)
   Genes: SAG0034_RS17495 or (SAG0034_RS17570 or WP_000448272.1)

2. 2 dehydropantoate 2 reductase (DPRr), EC 1.1.1.169
   2-Dehydropantoate + H+ + NADPH <=> NADP+ + (R)-Pantoate  (cytosol)
   Genes: (WP_000964162.1 or SAG0034_RS18910) or (WP_000964162.1 or SAG0034_RS18910)

3. Pantothenate Kinase (PNTK), EC 2.7.1.33
   ATP + (R)-Pantothenate => D-4-Phosphopantothenate + ADP + H+  (cytosol)
   Genes: SAG0034_RS20245 or SAG0034_RS20245

4. Phosphopantothenate-Cysteine Ligase (PPNCL3), EC 6.3.2.-, 6.3.2.5
   D-4-Phosphopantothenate + ATP + L-cysteine => N-((R)-4-Phosphopantothenoyl)-L-cysteine + AMP + H+ + Diphosphate  (cytosol)
   Genes: SAG0034_RS13835

5. Phosphopantothenoylcysteine Decarboxylase (PPCDC), EC 4.1.1.36
   N-((R)-4-Phosphopantothenoyl)-L-cysteine + H+ => CO2 + Pantetheine 4-phosphate  (cytosol)
   Genes: (SAG0034_RS13830 or WP_000595815.1) and SAG0034_RS13835

6. Phosphopantetheine Adenylyltransferase (Ec 2.7.7.3) (PTPAT)
   ATP + H+ + Pantetheine 4-phosphate => Dephospho-CoA + Diphosphate  (cytosol)
   Genes: SAG0034_RS13730

7. Dephospho Coenzyme A Kinase (DPCOAK), EC 2.7.1.24
   ATP + Dephospho-CoA => ADP + CoA + H+  (cytosol)
   Genes: WP_000930247.1 or SAG0034_RS13660

8. ATP:Pantothenate 4-Phosphotransferase (r0578), EC 2.7.1.33
   ATP + pantetheine <=> ADP + H+ + Pantetheine 4-phosphate  (cytosol)
   Genes: SAG0034_RS20245

9. (R)-4-Phosphopantothenate:L-Cysteine Ligase Ec:6.3.2.5 (r0671)
   D-4-Phosphopantothenate + CTP + L-cysteine => N-((R)-4-Phosphopantothenoyl)-L-cysteine + CMP + H+ + Diphosphate  (cytosol)
   Genes: SAG0034_RS13835